One subsystem of Anabaena_variabilis_ATCC_29413_net_KBase_model (jackmeersman/ComputationalBiologyResearch), a genome-scale metabolic model of Trichormus variabilis ATCC 29413: 4 reactions and 7 genes.
The model file names no subsystems; reactions are grouped by the subsystem or pathway that their identifiers have in BiGG, VMH, KEGG or MetaCyc, so a group may be only a fragment of its pathway.

1. chenodeoxycholoyltaurine amidohydrolase, EC 3.5.1.24, 3.5.1.74
   H2O + Taurochenodeoxycholate <=> Taurine + Chenodiol  (cytosol_0)
   Genes: kb|g.472.peg.2363 or kb|g.472.peg.3457 or kb|g.472.peg.5647 or kb|g.472.peg.1675 or kb|g.472.peg.2271 or kb|g.472.peg.4044 or kb|g.472.peg.3720

2. Taurocholate amidohydrolase, EC 3.5.1.24
   H2O + Taurocholate <=> Taurine + Cholate  (cytosol_0)
   Genes: kb|g.472.peg.3720 or kb|g.472.peg.4044 or kb|g.472.peg.2271 or kb|g.472.peg.5647 or kb|g.472.peg.1675 or kb|g.472.peg.3457 or kb|g.472.peg.2363

3. Glycocholate amidohydrolase, EC 3.5.1.24
   H2O + Glycocholate <=> Glycine + Cholate  (cytosol_0)
   Genes: kb|g.472.peg.3457 or kb|g.472.peg.2363 or kb|g.472.peg.2271 or kb|g.472.peg.1675 or kb|g.472.peg.5647 or kb|g.472.peg.4044 or kb|g.472.peg.3720

4. Glycochenodeoxycholate amidohydrolase, EC 3.5.1.24
   H2O + Glycochenodeoxycholate <=> Glycine + Chenodiol  (cytosol_0)
   Genes: kb|g.472.peg.4044 or kb|g.472.peg.3720 or kb|g.472.peg.2363 or kb|g.472.peg.3457 or kb|g.472.peg.1675 or kb|g.472.peg.5647 or kb|g.472.peg.2271

Subsystem: Primary bile acid biosynthesis